One subsystem of AGORA2 Campylobacter coli 317 04, a genome-scale metabolic model of Campylobacter coli 317 04, version 2.01: 7 reactions and 8 genes.

1. GTP:alpha-D-glucose-1-phosphate guanylyltransferase
   D-Glucose 1-phosphate + GTP + proton -> GDP-glucose + Diphosphate  (cytosol)
   Genes: CCO71_RS07525 or WP_002826276.1

2. CDP-3,6-dideoxy-D-glucose 2-epimerase
   CDP-3,6-dideoxy-D-glucose <-> CDP-3,6-dideoxy-D-mannose  (cytosol)
   Genes: WP_002825832.1 or CCO71_RS05770

3. ADP:glucose-1-phosphate adenylyltransferase
   ADP + D-Glucose 1-phosphate + proton <-> ADP alpha-D-glucoside(2-) + hydrogenphosphate  (cytosol)
   Genes: WP_002824928.1

4. Glucose-1-Phosphate Thymidylyltransferase, EC 2.7.7.24
   dTTP + D-Glucose 1-phosphate + proton -> dTDP-glucose(2-) + Diphosphate  (cytosol)

5. DTDPglucose 4, 6-Dehydratase, EC 4.2.1.46
   dTDP-glucose(2-) -> dTDP-4-dehydro-6-deoxy-alpha-D-glucose(2-) + Water  (cytosol)

6. UDP-4-amino-4-deoxy-L-arabinose--oxoglutarate aminotransferase
   L-glutamate + UDP-4-ketopentose <-> 2-Oxoglutarate + UDP-4-amino-4-deoxy-L-arabinose  (cytosol)
   Genes: WP_002825211.1

7. ADP:D-ribose-5-phosphate adenylyltransferase
   ADP + proton + alpha-D-Ribose 5-phosphate <-> ADPribose + hydrogenphosphate  (cytosol)
   Genes: CCO71_RS07280 or WP_002826210.1

Subsystem: Nucleotide sugar metabolism